Model Exported from COBRA Toolbox (emilpaulitz/PCM), a genome-scale metabolic model of an organism or community that the file does not name: subsystems with one or two reactions (part 2 of 2)

1. UDP-glucuronate 4-epimerase
   UDP-glucuronate -> UDP-D-galacturonate  (chloroplast)
   Note: Evidence and GPR from Uniprot or BRENDA
2. UDP-glucuronate 4-epimerase (reversible)
   UDP-D-galacturonate -> UDP-glucuronate  (chloroplast)
   Note: Evidence and GPR from Uniprot or BRENDA
Subsystem: MetaCyc:UDP-alpha-D-galacturonate biosynthesis I (from UDP-D-glucuronate)

1. methylthioadenosine methylthioribohydrolase
   H2O, water + 5'-Methylthioadenosine -> Adenine + 5-Methylthio-D-ribose  (chloroplast)
   Note: Evidence and GPR from Uniprot or BRENDA
2. ATP:S5-methyl-5-thio-D-ribose 1-phosphotransferase
   Adenosine 5-triphosphate + H+, proton + 5-Methylthio-D-ribose -> Adenosine 5-diphosphate + S-Methyl-5-thio-D-ribose 1-phosphate  (chloroplast)
   Note: Evidence and GPR from Uniprot or BRENDA
Subsystem: MetaCyc:S-methyl-5'-thioadenosine degradation I

1. ATP:ethanolamine O-phosphotransferase
   Adenosine 5-triphosphate + H+, proton + Ethanolamine -> Adenosine 5-diphosphate + Ethanolamine phosphate  (chloroplast)
   Note: Evidence and GPR from Uniprot or BRENDA
Subsystem: MetaCyc:phosphatidylethanolamine biosynthesis II

1. UDP-L-arabinose 4-epimerase
   UDP-L-arabinose -> UDP-D-xylose  (chloroplast)
   Note: Evidence and GPR from Uniprot or BRENDA
2. UDP-L-arabinose 4-epimerase (reversible)
   UDP-D-xylose -> UDP-L-arabinose  (chloroplast)
   Note: Evidence and GPR from Uniprot or BRENDA
Subsystem: MetaCyc:UDP-beta-L-arabinose biosynthesis I (from UDP-alpha-D-xylose)

1. ATP:D-glucuronate 1-phosphotransferase
   Adenosine 5-triphosphate + H+, proton + D-Glucuronate -> Adenosine 5-diphosphate + D-Glucuronate 1-phosphate  (chloroplast)
   Note: Evidence and GPR from Uniprot or BRENDA
Subsystem: MetaCyc:UDP-alpha-D-glucuronate biosynthesis (from myo-inositol)

1. 3-hydroxypropanoate:NAD+ oxidoreductase
   3-Hydroxypropanoate + Nicotinamide adenine dinucleotide -> Nicotinamide adenine dinucleotide - reduced + H+, proton + 3-Oxopropanoate  (chloroplast)
   Note: Evidence and GPR from Uniprot or BRENDA
2. 3-hydroxypropanoate:NAD+ oxidoreductase (reversible)
   Nicotinamide adenine dinucleotide - reduced + H+, proton + 3-Oxopropanoate -> 3-Hydroxypropanoate + Nicotinamide adenine dinucleotide  (chloroplast)
   Note: Evidence and GPR from Uniprot or BRENDA
Subsystem: MetaCyc:beta-alanine biosynthesis II

1. chorismate hydroxymutase
   2 H+, proton + Chorismate -> Isochorismate  (chloroplast)
   Genes: ATAre_2_1G66530
2. chorismate hydroxymutase (reversible)
   Isochorismate -> 2 H+, proton + Chorismate  (chloroplast)
   Genes: ATAre_2_1G66530
Subsystem: MetaCyc:salicylate biosynthesis I

1. chorismate hydroxymutase
   2 H+, proton + Chorismate -> Isochorismate  (chloroplast)
   Genes: ATAre_2_1G66530
2. chorismate hydroxymutase (reversible)
   Isochorismate -> 2 H+, proton + Chorismate  (chloroplast)
   Genes: ATAre_2_1G66530
Subsystem: MetaCyc:salicylate biosynthesis II

1. ATP:dGDP phosphotransferase
   Adenosine 5-triphosphate + H+, proton + dGDP -> Adenosine 5-diphosphate + dGTP  (chloroplast)
   Genes: ATAre_2_5G61400
Subsystem: MetaCyc:guanosine deoxyribonucleotides de novo biosynthesis I

1. cytidine aminohydrolase
   H2O, water + H+, proton + Cytidine -> Uridine + Ammonia  (chloroplast)
   Note: Evidence and GPR from Uniprot or BRENDA
Subsystem: MetaCyc:pyrimidine ribonucleosides salvage I

1. cytidine aminohydrolase
   H2O, water + H+, proton + Cytidine -> Uridine + Ammonia  (chloroplast)
   Note: Evidence and GPR from Uniprot or BRENDA
Subsystem: MetaCyc:pyrimidine ribonucleosides salvage II

1. ent-copalyl-diphosphate lyase
   3 H+, proton + Geranylgeranyl_diphosphate -> ent-Copalyl diphosphate  (chloroplast)
   Genes: ATAre_2_4G12960
   Note: Imported from aragem model, gpr from Uniprot
Subsystem: Diterpenoid biosynthesis

1. ent-copalyl-diphosphate lyase
   3 H+, proton + Geranylgeranyl_diphosphate -> ent-Copalyl diphosphate  (chloroplast)
   Genes: ATAre_2_4G12960
   Note: Imported from aragem model, gpr from Uniprot
Subsystem: MetaCyc:ent-kaurene biosynthesis I

1. dUTP nucleotidohydrolase
   H2O, water + H+, proton + dUTP -> Diphosphate, Pyrophosphate + dUMP  (chloroplast)
   Note: Evidence and GPR from Uniprot or BRENDA
Subsystem: MetaCyc:pyrimidine deoxyribonucleotides dephosphorylation

1. (7,8-dihydropterin-6-yl)methyl diphosphate:4-aminobenzoate 2-amino-4-hydroxy-7,8-dihydropteridine-6-methenyltransferase
   4-Aminobenzoate; p-ABA + 6-Hydroxymethyl-7,8-dihydropterin diphosphate -> Diphosphate, Pyrophosphate + 3 H+, proton + Dihydropteroate  (chloroplast)
   Note: Evidence and GPR from Uniprot or BRENDA
2. 7,8-dihydropteroate:L-glutamate ligase (ADP-forming)
   Adenosine 5-triphosphate + Glutamate + Dihydropteroate -> Adenosine 5-diphosphate + Orthophosphate + Dihydrofolate  (chloroplast)
   Genes: ATAre_2_5G14730
   Note: Imported from aragem model, gpr from Uniprot
Subsystem: MetaCyc:tetrahydrofolate biosynthesis I

1. UDPglucose:trans-cinnamate beta-D-glucosyltransferase
   UDP-Glucose + trans-Cinnamate -> Uridine diphosphate + H+, proton + trans-Cinnamoyl beta-D-glucoside  (chloroplast)
   Note: Evidence and GPR from Uniprot or BRENDA
Subsystem: MetaCyc:cinnamate esters biosynthesis

1. estradiol-17beta:NADP+ 17-oxidoreductase
   Nicotinamide adenine dinucleotide phosphate + Estradiol-17beta -> Nicotinamide adenine dinucleotide phosphate - reduced + H+, proton + Estrone  (chloroplast)
   Note: Evidence and GPR from Uniprot or BRENDA
2. estradiol-17beta:NADP+ 17-oxidoreductase (reversible)
   Nicotinamide adenine dinucleotide phosphate - reduced + H+, proton + Estrone -> Nicotinamide adenine dinucleotide phosphate + Estradiol-17beta  (chloroplast)
   Note: Evidence and GPR from Uniprot or BRENDA
Subsystem: Steroid hormone biosynthesis

1. (S)-allantoin amidohydrolase
   H2O, water + (S)-Allantoin -> Allantoate  (chloroplast)
   Note: Evidence and GPR from Uniprot or BRENDA
2. allantoate amidinohydrolase
   H2O, water + Allantoate -> Urea + (S)-Ureidoglycolate  (chloroplast)
   Note: Evidence and GPR from Uniprot or BRENDA
Subsystem: MetaCyc:allantoin degradation to ureidoglycolate I (urea producing)

1. ATP:sphinganine 1-phosphotransferase
   Adenosine 5-triphosphate + H+, proton + Sphinganine -> Adenosine 5-diphosphate + Sphinganine 1-phosphate  (chloroplast)
   Note: Evidence and GPR from Uniprot or BRENDA
2. sphinganine-1-phosphate pamlmitaldehyde-lyase
   Sphinganine 1-phosphate -> Ethanolamine phosphate + Hexadecanal  (chloroplast)
   Note: Evidence and GPR from Uniprot or BRENDA
Subsystem: Sphingolipid metabolism

1. (R)-pantoate:beta-alanine ligase (AMP-forming)
   Adenosine 5-triphosphate + beta-Alanine + (R)-Pantoate -> Adenosine 5-monophosphate + Diphosphate, Pyrophosphate + H+, proton + Pantothenate  (chloroplast)
   Note: Evidence and GPR from Uniprot or BRENDA
Subsystem: MetaCyc:phosphopantothenate biosynthesis I

1. deoxycytidine aminohydrolase
   H2O, water + H+, proton + Deoxycytidine -> Deoxyuridine + Ammonia  (chloroplast)
   Note: Evidence and GPR from Uniprot or BRENDA
Subsystem: MetaCyc:pyrimidine deoxyribonucleosides salvage

1. 4-hydroxyphenylpyruvate:oxygen oxidoreductase (hydroxylating,decarboxylating); 1.13.11.27
   O2, oxygen + 3-(4-Hydroxyphenyl)pyruvate -> Homogentisate + CO2, carbon dioxide  (chloroplast)
   Genes: At1g06570
Subsystem: MetaCyc:plastoquinol-9 biosynthesis I

1. coniferin beta-D-glucosidase
   H2O, water + Coniferin -> Glucose + Coniferyl alcohol  (chloroplast)
   Note: Evidence and GPR from Uniprot or BRENDA
Subsystem: MetaCyc:coniferin metabolism

1. dTDP-4-dehydro-6-deoxy-alpha-D-glucose 3,5-epimerase;
   dTDP-4-oxo-6-deoxy-D-glucose -> dTDP-4-dehydro-beta-L-rhamnose  (chloroplast)
   Note: Evidence and GPR from Uniprot or BRENDA
2. dTDP-beta-L-rhamnose:NADP+ 4-oxidoreductase;
   Nicotinamide adenine dinucleotide phosphate - reduced + H+, proton + dTDP-4-dehydro-beta-L-rhamnose -> Nicotinamide adenine dinucleotide phosphate + dTDP-L-rhamnose  (chloroplast)
   Note: Evidence and GPR from Uniprot or BRENDA
Subsystem: Polyketide sugar unit biosynthesis

1. S-adenosyl-L-methionine:uroporphyrin-III C-methyltransferase
   Sirohydrochlorin + Fe2+ -> 2 H+, proton + Siroheme  (chloroplast)
   Genes: ATAre_2_1G45610
   Note: Imported from aragem model, gpr from Uniprot
Subsystem: MetaCyc:siroheme biosynthesis

1. acetyl-CoA:aralkylamine N-acetyltransferase
   [FA0705] CoA 2:0 [Acetyl coenzyme A] + Serotonin -> N-Acetylserotonin + Coenzyme A  (chloroplast)
   Genes: ATAre_2_1G38440
   Note: Imported from aragem model, gpr from Uniprot
Subsystem: MetaCyc:serotonin and melatonin biosynthesis II

1. ATP:sphinganine 1-phosphotransferase
   Adenosine 5-triphosphate + H+, proton + Sphinganine -> Adenosine 5-diphosphate + Sphinganine 1-phosphate  (chloroplast)
   Note: Evidence and GPR from Uniprot or BRENDA
Subsystem: MetaCyc:sphingolipid biosynthesis (plants)

1. N-[(R)-4'-phosphopantothenoyl]-L-cysteine carboxy-lyase
   (R)-4'-Phosphopantothenoyl-L-cysteine -> Pantetheine 4'-phosphate + CO2, carbon dioxide  (chloroplast)
   Note: Evidence and GPR from Uniprot or BRENDA
2. ATP:pantetheine-4'-phosphate adenylyltransferase
   Adenosine 5-triphosphate + H+, proton + Pantetheine 4'-phosphate -> Diphosphate, Pyrophosphate + Dephospho-CoA  (chloroplast)
   Note: Evidence and GPR from Uniprot or BRENDA
Subsystem: MetaCyc:coenzyme A biosynthesis II (eukaryotic)

1. 3-dehydroquinate hydro-lyase, EC 4.2.1.10
   3-Dehydroquinate -> H2O, water + 3-Dehydroshikimate  (chloroplast)
   Genes: ATAre_2_3G15510
2. 3-dehydroquinate hydro-lyase (reversible), EC 4.2.1.10
   H2O, water + 3-Dehydroshikimate -> 3-Dehydroquinate  (chloroplast)
   Genes: ATAre_2_3G15510
Subsystem: MetaCyc:gallate biosynthesis

1. indole-3-acetamide amidohydrolase
   H2O, water + H+, proton + (Indol-3-yl)acetamide -> Indole-3-acetate + Ammonia  (chloroplast)
   Note: Evidence and GPR from Uniprot or BRENDA
Subsystem: MetaCyc:indole-3-acetate biosynthesis II

1. ATP:L-fucose 1-phosphotransferase
   Adenosine 5-triphosphate + H+, proton + L-Fucose -> Adenosine 5-diphosphate + L-Fucose 1-phosphate  (chloroplast)
   Note: Evidence and GPR from Uniprot or BRENDA
Subsystem: MetaCyc:GDP-L-fucose biosynthesis II (from L-fucose)

1. 4-guanidinobutanamide amidohydrolase
   H2O, water + H+, proton + 4-Guanidinobutanamide -> 4-Guanidinobutanoate + Ammonia  (chloroplast)
   Note: Evidence and GPR from Uniprot or BRENDA
Subsystem: MetaCyc:L-arginine degradation X (arginine monooxygenase pathway)

1. (spontaneous)
   L-glutamic -> H2O, water + H+, proton + (S)-1-pyrroline-5-carboxylate  (chloroplast)
2. (spontaneous) (reversible)
   H2O, water + H+, proton + (S)-1-pyrroline-5-carboxylate -> L-glutamic  (chloroplast)
Subsystem: MetaCyc:L-proline biosynthesis I (from L-glutamate)

1. (spontaneous)
   L-glutamic -> H2O, water + H+, proton + (S)-1-pyrroline-5-carboxylate  (chloroplast)
2. (spontaneous) (reversible)
   H2O, water + H+, proton + (S)-1-pyrroline-5-carboxylate -> L-glutamic  (chloroplast)
Subsystem: MetaCyc:L-proline degradation I

1. 5-amino-1-(5-phospho-D-ribosyl)imidazole formate-lyase (decarboxylating, 4-amino-2-methyl-5-phosphomethylpyrimidine-forming)
   5-Aminoimidazole ribonucleotide + S-Adenosylmethionine -> Formate + L-Methionine + H+, proton + CO + 4-Amino-2-methyl-5-(phosphooxymethyl)pyrimidine + 5'-Deoxyadenosine  (chloroplast)
   Genes: ATAre_2_2G28640
2. 5-amino-1-(5-phospho-D-ribosyl)imidazole formate-lyase (decarboxylating, 4-amino-2-methyl-5-phosphomethylpyrimidine-forming) (reversible)
   Formate + L-Methionine + H+, proton + CO + 4-Amino-2-methyl-5-(phosphooxymethyl)pyrimidine + 5'-Deoxyadenosine -> 5-Aminoimidazole ribonucleotide + S-Adenosylmethionine  (chloroplast)
   Genes: ATAre_2_2G28640
Subsystem: MetaCyc:4-amino-2-methyl-5-diphosphomethylpyrimidine biosynthesis I

1. 7,8-dihydroneopterin glycolaldehyde-lyase [6-(hydroxymethyl)-7,8-dihydropterin-forming]
   7,8-Dihydroneopterin -> Glycolaldehyde + 6-(Hydroxymethyl)-7,8-dihydropterin  (chloroplast)
   Note: Evidence and GPR from Uniprot or BRENDA
2. 7,8-dihydroneopterin 3'-triphosphate diphosphohydrolase
   H2O, water + 7,8-Dihydroneopterin 3'-triphosphate -> Diphosphate, Pyrophosphate + 3 H+, proton + Dihydroneopterin phosphate  (chloroplast)
   Note: Evidence and GPR from Uniprot or BRENDA
Subsystem: MetaCyc:6-hydroxymethyl-dihydropterin diphosphate biosynthesis I

1. L-cysteine hydrogen-sulfide-lyase (adding HCN)
   Cysteine + Hydrogen cyanide -> H+, proton + 3-Cyano-L-alanine + Hydrosulfide  (chloroplast)
   Note: Evidence and GPR from Uniprot or BRENDA
2. L-cysteine hydrogen-sulfide-lyase (adding HCN) (reversible)
   H+, proton + 3-Cyano-L-alanine + Hydrosulfide -> Cysteine + Hydrogen cyanide  (chloroplast)
   Note: Evidence and GPR from Uniprot or BRENDA
Subsystem: MetaCyc:cyanide degradation

1. O3-Acetyl-L-serine acetate-lyase (adding hydrogen sulfide), EC 2.5.1.47
   O-Acetyl-L-serine + Hydrogen selenide -> Acetate + H+, proton + L-Selenocysteine  (chloroplast)
   Genes: ATAre_2_2G42570
2. 5-methyltetrahydropteroyltri-L-glutamate:L-selenohomocysteine Se-methyltransferase
   5-Methyltetrahydropteroyltri-L-glutamate + Selenohomocysteine -> Tetrahydropteroyltri-L-glutamate + L-Selenomethionine  (chloroplast)
   Genes: ATAre_2_5G28340
Subsystem: MetaCyc:seleno-amino acid biosynthesis (plants)

1. (3Z)-phytochromobilin:ferredoxin oxidoreductase
   4 H+, proton + 2 Reduced ferredoxin + Biliverdin -> 2 Oxidized ferredoxin + (3Z)-Phytochromobilin  (chloroplast)
   Genes: ATAre_2_3G17930
   Note: Evidence and GPR from Uniprot or BRENDA
Subsystem: MetaCyc:phytochromobilin biosynthesis

1. carotenoid beta-end group lyase (decyclizing), EC 5.5.1.19
   Lycopene -> gamma-carotene  (chloroplast)
2. carotenoid beta-end group lyase (decyclizing), EC 5.5.1.19
   gamma-carotene -> beta-Carotene  (chloroplast)
Subsystem: MetaCyc:beta-carotene biosynthesis

1. ATP:D-fructose 6-phosphotransferase
   Adenosine 5-triphosphate + H+, proton + beta-D-Fructose -> Adenosine 5-diphosphate + D-Fructose 6-phosphate  (chloroplast)
   Genes: ATAre_2_1G58710
2. ATP:D-fructose 6-phosphotransferase (reversible)
   Adenosine 5-diphosphate + D-Fructose 6-phosphate -> Adenosine 5-triphosphate + H+, proton + beta-D-Fructose  (chloroplast)
   Genes: ATAre_2_1G58710
Subsystem: MetaCyc:D-sorbitol degradation I

1. 2,4-dichlorophenol,NADPH:oxygen oxidoreductase(6-hydroxylating)
   Nicotinamide adenine dinucleotide phosphate - reduced + O2, oxygen + H+, proton + 2,4-Dichlorophenol -> H2O, water + Nicotinamide adenine dinucleotide phosphate + 3,5-Dichlorocatechol  (chloroplast)
   Note: Evidence and GPR from Uniprot or BRENDA
Subsystem: Degradation of aromatic compounds

1. 4-hydroxyphenylethanol:NAD+ oxidoreductase
   Nicotinamide adenine dinucleotide - reduced + H+, proton + 4-Hydroxyphenylacetaldehyde -> 4-Hydroxyphenylethanol + Nicotinamide adenine dinucleotide  (chloroplast)
   Genes: ATAre_2_1G32420
   Note: Evidence and GPR from Uniprot or BRENDA
Subsystem: MetaCyc:salidroside biosynthesis

1. S-adenosyl-L-methionine:zymosterol C-methyltransferase
   Zymosterol + S-Adenosylmethionine -> H+, proton + Fecosterol + Adenosylhomocysteine  (chloroplast)
   Note: Evidence and GPR from Uniprot or BRENDA
2. lanosterol D24-reductase
   Nicotinamide adenine dinucleotide phosphate - reduced + H+, proton + 5alpha-Cholesta-7,24-dien-3beta-ol -> Nicotinamide adenine dinucleotide phosphate + Lathosterol  (chloroplast)
   Note: Evidence and GPR from Uniprot or BRENDA
Subsystem: Steroid biosynthesis

1. UDP-3-O-[(3R)-3-hydroxymyristoyl]-N-acetylglucosamine amidohydrolase
   H2O, water + UDP-3-O-(3-hydroxytetradecanoyl)-N-acetylglucosamine -> Acetate + H+, proton + UDP-3-O-(3-hydroxytetradecanoyl)-D-glucosamine  (chloroplast)
   Note: Evidence and GPR from Uniprot or BRENDA
Subsystem: Lipopolysaccharide biosynthesis

1. choline,reduced-ferredoxin:oxygen oxidoreductase
   O2, oxygen + 2 H+, proton + Choline + 2 Reduced ferredoxin -> H2O, water + 2 Oxidized ferredoxin + Betaine aldehyde hydrate  (chloroplast)
   Genes: ATAre_2_4G36750
   Note: Imported from aragem model, gpr from Uniprot
Subsystem: MetaCyc:glycine betaine biosynthesis III (plants)

1. UDP-glucose:anthocyanidin 3-O-D-glucosyltransferase
   UDP-Glucose + Cyanidin -> Uridine diphosphate + H+, proton + Cyanidin 3-O-glucoside  (chloroplast)
   Note: Evidence and GPR from Uniprot or BRENDA
Subsystem: Anthocyanin biosynthesis

1. UDP-glucose:anthocyanidin 3-O-D-glucosyltransferase
   UDP-Glucose + Cyanidin -> Uridine diphosphate + H+, proton + Cyanidin 3-O-glucoside  (chloroplast)
   Note: Evidence and GPR from Uniprot or BRENDA
Subsystem: MetaCyc:anthocyanidin modification (Arabidopsis)

1. zeaxanthin,NADH:oxygen oxidoreductase, EC 1.14.15.21
   O2, oxygen + 2 H+, proton + 2 Reduced ferredoxin + Zeaxanthin -> H2O, water + 2 Oxidized ferredoxin + Antheraxanthin  (chloroplast)
   Genes: ATAre_2_5G65190
2. zeaxanthin,NADH:oxygen oxidoreductase, EC 1.14.15.21
   O2, oxygen + 2 H+, proton + 2 Reduced ferredoxin + Antheraxanthin -> H2O, water + 2 Oxidized ferredoxin + Violaxanthin  (chloroplast)
   Genes: ATAre_2_5G65190
Subsystem: MetaCyc:violaxanthin, antheraxanthin and zeaxanthin interconversion

1. 9'-cis-Neoxanthin:9-cis-epoxycarotenoid dioxygenase, EC 1.13.11.51
   O2, oxygen + 9'-cis-Neoxanthin -> Xanthoxin + C25-Allenic-apo-aldehyde  (chloroplast)
   Genes: ATAre_2_3G23440
2. 9'-cis-Neoxanthin:9-cis-epoxycarotenoid dioxygenase (reversible), EC 1.13.11.51
   Xanthoxin + C25-Allenic-apo-aldehyde -> O2, oxygen + 9'-cis-Neoxanthin  (chloroplast)
   Genes: ATAre_2_3G23440
Subsystem: MetaCyc:abscisic acid biosynthesis

1. carotenoid psi-end group lyase (decyclizing); 5.5.1.18
   Lycopene -> delta-Carotene  (chloroplast)
   Genes: ATAre_2_5G55240
2. carotenoid beta-end group lyase (decyclizing); 5.5.1.19
   delta-Carotene -> alpha-Carotene  (chloroplast)
Subsystem: MetaCyc:alpha-carotene biosynthesis

1. carotenoid beta-end group lyase (decyclizing); 5.5.1.19
   delta-Carotene -> alpha-Carotene  (chloroplast)
Subsystem: MetaCyc:lutein biosynthesis

1. ATP:1D-myo-inositol 3-phosphotransferase;
   Adenosine 5-triphosphate + H+, proton + myo-Inositol -> Adenosine 5-diphosphate + 1D-myo-Inositol 3-phosphate  (chloroplast)
   Note: Evidence and GPR from Uniprot or BRENDA
Subsystem: MetaCyc:1D-myo-inositol hexakisphosphate biosynthesis III (Spirodela polyrrhiza)

1. (2E,6E)-farnesyl-diphosphate:protoheme IX farnesyltranstransferase
   H2O, water + Heme + 2 H+, proton + [PR010301] trans_trans-Farnesyl_diphosphate -> Diphosphate, Pyrophosphate + Heme O  (chloroplast)
   Note: Evidence and GPR from Uniprot or BRENDA
Subsystem: MetaCyc:heme a biosynthesis

1. geranyl-diphosphate diphosphate-lyase [(3S)-linalool-forming]
   H2O, water + Geranyl_diphosphate -> Diphosphate, Pyrophosphate + (+)-Linalool  (chloroplast)
   Genes: ATAre_2_1G54250
   Note: Evidence and GPR from Uniprot or BRENDA
Subsystem: Monoterpenoid biosynthesis

1. GDP-beta-L-galactose:hexose 1-phosphate guanylyltransferase
   D-Mannose 1-phosphate + GDP-L-galactose -> GDP-mannose + beta-L-Galactose 1-phosphate  (chloroplast)
   Note: Evidence and GPR from Uniprot or BRENDA
Subsystem: MetaCyc:VTC2 cycle

1. (2E,6E)-farnesyl-diphosphate:isopentenyl-diphosphate farnesyltranstransferase (adding 5 isopentenyl units)
   3 H+, proton + 5 [PR0101] Isopentenyl_diphosphate + [PR010301] trans_trans-Farnesyl_diphosphate -> 5 Diphosphate, Pyrophosphate + all-trans-Octaprenyl diphosphate  (chloroplast)
   Note: Evidence and GPR from Uniprot or BRENDA
Subsystem: MetaCyc:octaprenyl diphosphate biosynthesis

1. L-ascorbate peroxidase, EC 1.11.1.11
   Hydrogen peroxide + 2 Ascorbate -> 2 H2O, water + 2 Monodehydroascorbate  (chloroplast)
   Genes: ATAre_2_1G69160
2. L-ascorbate peroxidase, EC 1.11.1.11
   Hydrogen peroxide + 2 Ascorbate -> 2 H2O, water + 2 Monodehydroascorbate  (chloroplast)
   Genes: ATAre_2_4G16160
Subsystem: MetaCyc:ascorbate glutathione cycle

1. 9,15,9'-tricis-zeta-carotene cis-trans-isomerase
   9,15,9'-tricis-zeta-Carotene -> 9,9'-dicis-zeta-Carotene  (chloroplast)
   Genes: ATAre_2_1G19630
2. 9,15,9'-tricis-zeta-carotene cis-trans-isomerase (reversible)
   9,9'-dicis-zeta-Carotene -> 9,15,9'-tricis-zeta-Carotene  (chloroplast)
   Genes: ATAre_2_1G19630
Subsystem: MetaCyc:trans-lycopene biosynthesis II (oxygenic phototrophs and green sulfur bacteria)

1. carbonate hydro-lyase (carbon-dioxide-forming), EC 4.2.1.1
   H+, proton + Bicarbonate -> H2O, water + CO2, carbon dioxide  (chloroplast)
   Genes: ATAre_2_3G10590
2. carbonate hydro-lyase (carbon-dioxide-forming) (reversible), EC 4.2.1.1
   H2O, water + CO2, carbon dioxide -> H+, proton + Bicarbonate  (chloroplast)
   Genes: ATAre_2_3G10590
Subsystem: MetaCyc:CO2 fixation into oxaloacetate (anaplerotic)

1. (2E,6E)-farnesol:NAD+ 1-oxidoreductase
   (2E,6E)-Farnesol + Nicotinamide adenine dinucleotide -> Nicotinamide adenine dinucleotide - reduced + H+, proton + 2-trans,6-trans-Farnesal  (chloroplast)
   Note: Evidence and GPR from Uniprot or BRENDA
Subsystem: Sesquiterpenoid and triterpenoid biosynthesis

1. S-adenosyl-L-methionine:6-geranylgeranyl-2-methylbenzene-1,4-diol C3-methyltransferase
   6-Geranylgeranyl-2-methylbenzene-1,4-diol + S-Adenosylmethionine -> H+, proton + 6-Geranylgeranyl-2,3-dimethylbenzene-1,4-diol + Adenosylhomocysteine  (chloroplast)
   Genes: ATAre_2_3G58120
2. S-adenosyl-L-methionine:6-geranylgeranyl-2-methylbenzene-1,4-diol C3-methyltransferase (reversible)
   H+, proton + 6-Geranylgeranyl-2,3-dimethylbenzene-1,4-diol + Adenosylhomocysteine -> 6-Geranylgeranyl-2-methylbenzene-1,4-diol + S-Adenosylmethionine  (chloroplast)
   Genes: ATAre_2_3G58120
Subsystem: MetaCyc:vitamin E biosynthesis (tocotrienols)

1. UDP-alpha-D-glucose:phloretin 2'-O-D-glucosyltransferase
   UDP-Glucose + Phloretin -> Uridine diphosphate + H+, proton + Phlorizin  (chloroplast)
   Note: Evidence and GPR from Uniprot or BRENDA
Subsystem: Flavonoid biosynthesis

1. ATP:D-fructose-6-phosphate 2-phosphotransferase
   Adenosine 5-triphosphate + H+, proton + D-Fructose 6-phosphate -> Adenosine 5-diphosphate + beta-D-Fructose 2,6-bisphosphate  (chloroplast)
   Note: Evidence and GPR from Uniprot or BRENDA
Subsystem: MetaCyc:fructose 2,6-bisphosphate biosynthesis

1. Ribokinase, EC 2.7.1.15
   Adenosine 5-triphosphate + D-Ribose -> Adenosine 5-diphosphate + H+, proton + D-Ribose 5-phosphate  (chloroplast)
   Genes: ATAre_2_1G25780
Subsystem: ADN salvage

1. UDP-sulfoquinovose synthase, EC 3.13.1.1
   UDP-Glucose + H+, proton + Sulfite -> H2O, water + UDP-6-sulfoquinovose  (chloroplast)
   Genes: ATAre_2_4G39890
Subsystem: MetaCyc:sulfoquinovosyl diacylglycerol biosynthesis

1. UDPG epimerase, EC 5.1.3.2
   UDP-Glucose -> UDP-alpha-D-galactose  (chloroplast)
   Genes: ATAre_2_2G37860
2. UDPG epimerase (reversible), EC 5.1.3.2
   UDP-alpha-D-galactose -> UDP-Glucose  (chloroplast)
   Genes: ATAre_2_2G37860
Subsystem: MetaCyc:UDP-alpha-D-galactose biosynthesis

1. UDPG epimerase, EC 5.1.3.2
   UDP-Glucose -> UDP-alpha-D-galactose  (chloroplast)
   Genes: ATAre_2_2G37860
2. UDPG epimerase (reversible), EC 5.1.3.2
   UDP-alpha-D-galactose -> UDP-Glucose  (chloroplast)
   Genes: ATAre_2_2G37860
Subsystem: UDP-galactose synthesis